Transport, Outer Membrane in Prevotella salivae DSM 15606
Subsystem of EMBL GEMs Prevotella salivae DSM 15606, a genome-scale metabolic model of Prevotella salivae DSM 15606. It holds 15 reactions and 5 genes.
The model file names no subsystems; reactions are grouped by the subsystem or pathway that their identifiers have in BiGG, VMH, KEGG or MetaCyc, so a group may be only a fragment of its pathway.

1. 3-methylbutanoic acid transport via diffusion (extracellular to periplasm)
   3-Methylbutanoic acid [extracellular space] <=> 3-Methylbutanoic acid [periplasm]
   Genes: WP_007133409.1

2. Cromate transport via diffusion (extracellular to periplasm)
   Chromate [extracellular space] <=> Chromate [periplasm]
   Genes: WP_007133409.1

3. Fe-enterobactin transport via ton system (extracellular)
   Fe-enterobactin [extracellular space] + H+ [periplasm] => H+ [cytosol] + Fe-enterobactin [periplasm]

4. Guanine transport via diffusion (extracellular to periplasm)
   Guanine [extracellular space] <=> Guanine [periplasm]
   Genes: WP_007133409.1

5. 4-hydroxyphenylacetate transport via diffusion (extracellular to periplasm)
   4-Hydroxyphenylacetate [extracellular space] <=> 4-Hydroxyphenylacetate [periplasm]
   Genes: WP_007135944.1

6. Isobutyrate transport via diffusion (extracellular to periplasm)
   Isobutyrate [extracellular space] <=> Isobutyrate [periplasm]
   Genes: WP_007133409.1

7. KDO(2)-lipid IV A transport via vector (periplasm to extracellular)
   KDO(2)-lipid IV(A) [periplasm] => KDO(2)-lipid IV(A) [extracellular space]

8. Oxalate:Formate antiporter (extracellular to periplasm)
   Oxalate [extracellular space] <=> Oxalate [periplasm]
   Genes: WP_007133409.1

9. Protoheme transport irreversible out via diffusion (periplasm to extracellular)
   Protoheme [periplasm] => Protoheme [extracellular space]

10. Salmochelin S4 Fe III transport via ton system extracellular
   H+ [periplasm] + Salmochelin-S4-Fe-III [extracellular space] => H+ [cytosol] + Salmochelin-S4-Fe-III [periplasm]

11. Toluene  outer membrane porin transport
   Toluene [extracellular space] <=> Toluene [periplasm]
   Genes: WP_007133409.1

12. Novobiocin transport via diffusion (extracellular to periplasm)
   Novobiocin [extracellular space] <=> Novobiocin [periplasm]
   Genes: none (spontaneous)

13. Novobiocin transport via TolC system
   H+ [periplasm] + Novobiocin [periplasm] => H+ [cytosol] + Novobiocin [extracellular space]
   Genes: WP_007134003.1 and WP_007135006.1 and WP_044079117.1

14. Rifampin transport via diffusion (extracellular to periplasm)
   Rifampin [extracellular space] <=> Rifampin [periplasm]
   Genes: none (spontaneous)

15. Rifampin transport via TolC system
   H+ [periplasm] + Rifampin [periplasm] => H+ [cytosol] + Rifampin [extracellular space]
   Genes: WP_007134003.1 and WP_007135006.1 and WP_044079117.1

Genes: WP_007133409.1, WP_007135944.1, WP_007134003.1, WP_007135006.1, WP_044079117.1